Propanoate metabolism - Mycoplasmopsis bovis HB0801
KEGG pathway mbi00640
Organism: Mycoplasmopsis bovis HB0801 (Prokaryotes > Bacteria > Mycoplasmatota > Mycoplasmopsis)
Projected from a reference pathway through KEGG orthologs, so not all of it need apply to this organism.
Class: Metabolism > Carbohydrate metabolism

Reactions:
Propanoyl phosphate <=> Propanoyl-CoA. Propanoyl-CoA + Orthophosphate <=> Propanoyl phosphate + CoA (R00921, EC 2.3.1.8). Catalysed by phosphate acetyltransferase: pta (Mbov_0150), pta (Mbov_0567).
Enzyme N6-(dihydrolipoyl)lysine => Enzyme N6-(lipoyl)lysine. Enzyme N6-(dihydrolipoyl)lysine + NAD+ <=> Enzyme N6-(lipoyl)lysine + NADH + H+ (R07618, EC 1.8.1.4). Catalysed by dihydrolipoyl dehydrogenase: pdhD (Mbov_0106).
Propanoate <=> Propanoyl phosphate. ATP + Propanoate <=> ADP + Propanoyl phosphate (R01353, EC 2.7.2.1). Catalysed by acetate kinase: ackA (Mbov_0151), ackA (Mbov_0568).
2-Hydroxybutanoic acid <=> 2-Oxobutanoate. 2-Hydroxybutanoic acid + NAD+ <=> 2-Oxobutanoate + NADH + H+ (R01000, EC 1.1.1.27). Catalysed by L-lactate dehydrogenase: ldh (Mbov_0565).
